Purine catabolism in Cutibacterium acnes HL046PA1
Subsystem of AGORA2 Cutibacterium acnes HL046PA1, a genome-scale metabolic model of Cutibacterium acnes HL046PA1, version 2.01. It holds 13 reactions and 14 genes.

1. 5aizc decarboxylase, EC 4.1.1.21
   5-amino-1-(5-phospho-D-ribosyl)imidazole-4-carboxylate + proton → 5-amino-1-(5-phospho-D-ribosyl)imidazole + Carbon dioxide  (cytosol)
   Genes: (HMPREF9592_RS10085 and HMPREF9592_RS10080) or HMPREF9592_RS10085 or HMPREF9592_RS10080

2. 5-Hydroxyisourate amidohydrolase
   5-Hydroxyisourate + Water ⇌ 5-Hydroxy-2-oxo-4-ureido-2,5-dihydro-1H-imidazole-5-carboxylate + proton  (cytosol)
   Genes: HMPREF9592_RS04090 or WP_002525001.1

3. Adenosine Deaminase, EC 3.5.4.4
   Adenosine + Water + proton → Inosine + Ammonium  (cytosol)
   Genes: WP_002519568.1 or HMPREF9592_RS10130

4. Purine-Nucleoside Phosphorylase (Inosine), EC 2.4.2.1, 2.4.2.15
   Inosine + hydrogenphosphate ⇌ Hypoxanthine + alpha-D-Ribose 1-phosphate  (cytosol)
   Genes: HMPREF9592_RS01935 or WP_002545839.1

5. Purine-Nucleoside Phosphorylase (Deoxyinosine), EC 2.4.2.1, 2.4.2.4
   Deoxyinosine + hydrogenphosphate ⇌ 2-Deoxy-D-ribose 1-phosphate + Hypoxanthine  (cytosol)
   Genes: HMPREF9592_RS01935 or WP_002545839.1

6. Purine-Nucleoside Phosphorylase (Deoxyadenosine), EC 2.4.2.1
   2-deoxyadenosine + hydrogenphosphate ⇌ 2-Deoxy-D-ribose 1-phosphate + Adenine  (cytosol)
   Genes: HMPREF9592_RS01935 or WP_002545839.1

7. Purine-Nucleoside Phosphorylase (Deoxyguanosine), EC 2.4.2.1, 2.4.2.4
   Deoxyguanosine + hydrogenphosphate ⇌ 2-Deoxy-D-ribose 1-phosphate + Guanine  (cytosol)
   Genes: HMPREF9592_RS01935 or WP_002545839.1

8. Guanine Deaminase, EC 3.5.4.3
   Guanine + Water + proton → Ammonium + Xanthine  (cytosol)
   Genes: WP_002519568.1 or HMPREF9592_RS10130

9. Xanthine phosphoribosyltransferase, reversible, EC 2.4.2.22, 2.4.2.8
   Diphosphate + Xanthosine 5-phosphate ⇌ 5-Phospho-alpha-D-ribose 1-diphosphate + Xanthine  (cytosol)
   Genes: HMPREF9592_RS07435 or HMPREF9592_RS02385

10. Purine-Nucleoside Phosphorylase (Guanosine), EC 2.4.2.1, 2.4.2.15
   Guanosine + hydrogenphosphate ⇌ Guanine + alpha-D-Ribose 1-phosphate  (cytosol)
   Genes: HMPREF9592_RS01935 or WP_002545839.1

11. Purine nucleoside:orthophosphate ribosyltransferase
   Nebularine + hydrogenphosphate ⇌ Purine + alpha-D-Ribose 1-phosphate  (cytosol)
   Genes: WP_002545839.1

12. adenosine hydrolase, EC 3.2.2.8
   Adenosine + Water → Adenine + D-ribose  (cytosol)
   Genes: HMPREF9592_RS09530 or WP_002519490.1

13. 5-Nucleotidase (IMP), EC 3.1.3.5, 3.1.3.99
   Water + IMP → Inosine + hydrogenphosphate  (cytosol)
   Genes: HMPREF9592_RS09445 or HMPREF9592_RS09440

Genes: HMPREF9592_RS10085, HMPREF9592_RS10080, HMPREF9592_RS04090, WP_002525001.1, WP_002519568.1, HMPREF9592_RS10130, HMPREF9592_RS09530, WP_002519490.1, HMPREF9592_RS09445, HMPREF9592_RS09440, WP_002545839.1, HMPREF9592_RS01935, HMPREF9592_RS07435, HMPREF9592_RS02385